One subsystem of Path2Models BMID000000142502, a genome-scale metabolic model of Staphylococcus aureus subsp. aureus (strain ED133): 1 reaction and 1 gene.
The model assigns no subsystems; reactions are grouped by the KEGG pathway of their KEGG reaction, so a group may be only a fragment of its pathway. Arrows are two-way because the pipeline did not curate directions.

reaction | equation | compartment | EC | gene rule | PMID
farnesyl-diphosphate:farnesyl-diphosphate farnesyltransferase | 2 Farnesyl diphosphate <=> diphosphate(3-) + presqualene diphosphate | intracellular | 2.5.1.-, 2.5.1.103, 2.5.1.21, 2.5.1.96 | SAOV_2607c | -

Subsystem: Sesquiterpenoid and triterpenoid biosynthesis